A KEGG organism pathway
Organism: Mesomycoplasma hyorhinis MCLD (Prokaryotes > Bacteria > Mycoplasmatota > Mesomycoplasma)
Genes are placed on KEGG's reference pathway by orthology. The organism may not use every step.

[Reaction sequence 1]
1) Acetyl-CoA <=> Acetyl phosphate. Acetyl-CoA + Orthophosphate <=> CoA + Acetyl phosphate (R00230, EC 2.3.1.8). Catalysed by phosphate acetyltransferase: eutD (SRH_00405).
2) Acetyl phosphate <=> Acetate. ATP + Acetate <=> ADP + Acetyl phosphate (R00315, EC 2.7.2.1). Catalysed by acetate kinase: SRH_00400.

The pathway described above: Taurine and hypotaurine metabolism - Mesomycoplasma hyorhinis MCLD
KEGG pathway mhm00430
Class: Metabolism > Metabolism of other amino acids

[Modules complete in this genome]
* Phosphate acetyltransferase-acetate kinase pathway, acetyl-CoA => acetate (M00579)
